Transport, periplasmatic in Salmonella enterica subsp enterica serovar Montevideo str 531954 (part 3 of 6)
Subsystem of AGORA2 Salmonella enterica subsp enterica serovar Montevideo str 531954, a genome-scale metabolic model of Salmonella enterica subsp enterica serovar Montevideo str 531954, version 2.01. It holds 1066 reactions.

- Cu2+ [extracellular space] ⇌ Cu2+ [periplasm]. Cu2+ diffusion extracellular to periplasm, no gene assigned.
- ATP [cytosol] + Cu2+ [periplasm] + Water [cytosol] → ADP [cytosol] + Cu2+ [cytosol] + proton [cytosol] + hydrogenphosphate [cytosol]. Copper transport via ABC system, periplasmatic, no gene assigned.
- ATP [cytosol] + Cu2+ [cytosol] + Water [cytosol] → ADP [cytosol] + Cu2+ [periplasm] + proton [cytosol] + hydrogenphosphate [cytosol]. Copper export via ATPase, periplasmatic, no gene assigned.
- cerivastatin-M1-glucuronide [extracellular space] ⇌ cerivastatin-M1-glucuronide [periplasm]. cerivastatin-M1-glucuronide diffusion extracellular to periplasm, no gene assigned.
- cerivastatin-M1-glucuronide [periplasm] + proton [periplasm] → cerivastatin-M1-glucuronide [cytosol] + proton [cytosol]. Glucuronate transport in via proton symport cerivastatin-M1-glucuronide, periplasmatic, no gene assigned.
- cerivastatin-M23-glucuronide [extracellular space] ⇌ cerivastatin-M23-glucuronide [periplasm]. cerivastatin-M23-glucuronide diffusion extracellular to periplasm, no gene assigned.
- cerivastatin-M23-glucuronide [periplasm] + proton [periplasm] → cerivastatin-M23-glucuronide [cytosol] + proton [cytosol]. Glucuronate transport in via proton symport cerivastatin-M23-glucuronide, periplasmatic, no gene assigned.
- L-cysteine [extracellular space] ⇌ L-cysteine [periplasm]. L-cysteine diffusion extracellular to periplasm, no gene assigned.
- L-cysteine [periplasm] + proton [periplasm] ⇌ L-cysteine [cytosol] + proton [cytosol]. L-cysteine reversible transport via proton symport, periplasmatic, no gene assigned.
- Cytidine [extracellular space] ⇌ Cytidine [periplasm]. Cytidine diffusion extracellular to periplasm, no gene assigned.
- Cytidine [periplasm] + proton [periplasm] ⇌ Cytidine [cytosol] + proton [cytosol]. Cytidine Transport in via Proton Symport, Reversible, periplasmatic, no gene assigned.
- Deaminated Amiodarone Glucuronide (M14) [extracellular space] ⇌ Deaminated Amiodarone Glucuronide (M14) [periplasm]. Deaminated Amiodarone Glucuronide (M14) diffusion extracellular to periplasm, no gene assigned.
- Deaminated Amiodarone Glucuronide (M14) [periplasm] + proton [periplasm] → Deaminated Amiodarone Glucuronide (M14) [cytosol] + proton [cytosol]. Glucuronate transport in via proton symport Deaminated Amiodarone Glucuronide (M14), periplasmatic, no gene assigned.
- Deaminated Amiodarone (M5) [cytosol] → Deaminated Amiodarone (M5) [periplasm]. beta-glucuronidase reaction product export Deaminated Amiodarone (M5), periplasmatic, no gene assigned.
- Deaminated Amiodarone (M5) [extracellular space] ⇌ Deaminated Amiodarone (M5) [periplasm]. Deaminated Amiodarone (M5) diffusion extracellular to periplasm, no gene assigned.
- 2-deoxyadenosine [extracellular space] ⇌ 2-deoxyadenosine [periplasm]. 2-deoxyadenosine diffusion extracellular to periplasm, no gene assigned.
- 2-deoxyadenosine [periplasm] + proton [periplasm] ⇌ 2-deoxyadenosine [cytosol] + proton [cytosol]. deoxyadenosine transport in via proton symport reversible, periplasmatic, no gene assigned.
- Diclofenac Acyl Glucuronide [extracellular space] ⇌ Diclofenac Acyl Glucuronide [periplasm]. Diclofenac Acyl Glucuronide diffusion extracellular to periplasm, no gene assigned.
- Diclofenac Acyl Glucuronide [periplasm] + proton [periplasm] → Diclofenac Acyl Glucuronide [cytosol] + proton [cytosol]. Glucuronate transport in via proton symport Diclofenac Acyl Glucuronide, periplasmatic, no gene assigned.
- Diclofenac [cytosol] → Diclofenac [periplasm]. beta-glucuronidase reaction product export Diclofenac, periplasmatic, no gene assigned.
- Diclofenac [extracellular space] ⇌ Diclofenac [periplasm]. Diclofenac diffusion extracellular to periplasm, no gene assigned.
- deoxycholic acid [extracellular space] ⇌ deoxycholic acid [periplasm]. deoxycholic acid diffusion extracellular to periplasm, no gene assigned.
- Deoxycytidine [extracellular space] ⇌ Deoxycytidine [periplasm]. Deoxycytidine diffusion extracellular to periplasm, no gene assigned.
- Deoxycytidine [periplasm] + proton [periplasm] ⇌ Deoxycytidine [cytosol] + proton [cytosol]. deoxycytidine transport in via proton symport reversible, periplasmatic, no gene assigned.
- Di-N-Desethylamiodarone Glucuronide Conjugate (DDEA_Glc) [extracellular space] ⇌ Di-N-Desethylamiodarone Glucuronide Conjugate (DDEA_Glc) [periplasm]. Di-N-Desethylamiodarone Glucuronide Conjugate (DDEA_Glc)  diffusion extracellular to periplasm, no gene assigned.
- Di-N-Desethylamiodarone Glucuronide Conjugate (DDEA_Glc) [periplasm] + proton [periplasm] → Di-N-Desethylamiodarone Glucuronide Conjugate (DDEA_Glc) [cytosol] + proton [cytosol]. Glucuronate transport in via proton symport Di-N-Desethylamiodarone Glucuronide Conjugate (DDEA_Glc), periplasmatic, no gene assigned.
- Di-N-Desethylamiodarone (DDEA) [cytosol] → Di-N-Desethylamiodarone (DDEA) [periplasm]. beta-glucuronidase reaction product export Di-N-Desethylamiodarone (DDEA), periplasmatic, no gene assigned.
- Di-N-Desethylamiodarone (DDEA) [extracellular space] ⇌ Di-N-Desethylamiodarone (DDEA) [periplasm]. Di-N-Desethylamiodarone (DDEA)  diffusion extracellular to periplasm, no gene assigned.
- Desmethylastemozole Glucuronide [extracellular space] ⇌ Desmethylastemozole Glucuronide [periplasm]. Desmethylastemozole Glucuronide diffusion extracellular to periplasm, no gene assigned.
- Desmethylastemozole Glucuronide [periplasm] + proton [periplasm] → Desmethylastemozole Glucuronide [cytosol] + proton [cytosol]. Glucuronate transport in via proton symport Desmethylastemozole Glucuronide, periplasmatic, no gene assigned.
- Desmethylastemizole [cytosol] → Desmethylastemizole [periplasm]. beta-glucuronidase reaction product export Desmethylastemizole, periplasmatic, no gene assigned.
- Desmethylastemizole [extracellular space] ⇌ Desmethylastemizole [periplasm]. Desmethylastemizole diffusion extracellular to periplasm, no gene assigned.
- Gemcitabine [extracellular space] ⇌ Gemcitabine [periplasm]. Gemcitabine diffusion extracellular to periplasm, no gene assigned.
- Gemcitabine + Water + proton → 2,2-Difluorodeoxyuridine + Ammonium in the periplasm. Cytidine Deaminase (Gemcitabine), periplasmatic, no gene assigned.
- 2,2-Difluorodeoxyuridine [extracellular space] ⇌ 2,2-Difluorodeoxyuridine [periplasm]. 2,2-Difluorodeoxyuridine diffusion extracellular to periplasm, no gene assigned.
- glycochenodeoxycholate [extracellular space] ⇌ glycochenodeoxycholate [periplasm]. glycochenodeoxycholate diffusion extracellular to periplasm, no gene assigned.
- Deoxyguanosine [extracellular space] ⇌ Deoxyguanosine [periplasm]. Deoxyguanosine diffusion extracellular to periplasm, no gene assigned.
- Deoxyguanosine [periplasm] + proton [periplasm] → Deoxyguanosine [cytosol] + proton [cytosol]. deoxyguanosine transport in via proton symport, periplasmatic, no gene assigned.
- 5,6-Dihydro-5-fluorouracil [extracellular space] ⇌ 5,6-Dihydro-5-fluorouracil [periplasm]. 5,6-Dihydro-5-fluorouracil diffusion extracellular to periplasm, no gene assigned.
- 5,6-Dihydro-5-fluorouracil [periplasm] ⇌ 5,6-Dihydro-5-fluorouracil [cytosol]. 5,6-Dihydro 5-Fluoro Uracil Transport via Faciliated Diffusion, periplasmatic, no gene assigned.
- Digoxin 16-Glucuronide [extracellular space] ⇌ Digoxin 16-Glucuronide [periplasm]. Digoxin 16-Glucuronide diffusion extracellular to periplasm, no gene assigned.
- Digoxin 16-Glucuronide [periplasm] + proton [periplasm] → Digoxin 16-Glucuronide [cytosol] + proton [cytosol]. Glucuronate transport in via proton symport Digoxin 16-Glucuronide, periplasmatic, no gene assigned.
- Digoxin [cytosol] → Digoxin [periplasm]. beta-glucuronidase reaction product export Digoxin, periplasmatic, no gene assigned.
- Digoxin [extracellular space] ⇌ Digoxin [periplasm]. Digoxin diffusion extracellular to periplasm, no gene assigned.
- Deoxyinosine [extracellular space] ⇌ Deoxyinosine [periplasm]. Deoxyinosine diffusion extracellular to periplasm, no gene assigned.
- Deoxyinosine [periplasm] + proton [periplasm] → Deoxyinosine [cytosol] + proton [cytosol]. deoxyinosine transport in via proton symport, periplasmatic, no gene assigned.
- Deleobuvir Glucuronide [extracellular space] ⇌ Deleobuvir Glucuronide [periplasm]. Deleobuvir Glucuronide diffusion extracellular to periplasm, no gene assigned.
- Deleobuvir Glucuronide [periplasm] + proton [periplasm] → Deleobuvir Glucuronide [cytosol] + proton [cytosol]. Glucuronate transport in via proton symport Deleobuvir Glucuronide, periplasmatic, no gene assigned.
- Deleobuvir [cytosol] → Deleobuvir [periplasm]. beta-glucuronidase reaction product export Deleobuvir, periplasmatic, no gene assigned.
- Deleobuvir [extracellular space] ⇌ Deleobuvir [periplasm]. Deleobuvir diffusion extracellular to periplasm, no gene assigned.
- Dimethyl sulfoxide [extracellular space] ⇌ Dimethyl sulfoxide [periplasm]. Dimethyl sulfoxide diffusion extracellular to periplasm, no gene assigned.
- Dimethyl sulfide [extracellular space] ⇌ Dimethyl sulfide [periplasm]. Dimethyl sulfide diffusion extracellular to periplasm, no gene assigned.
- 5-O-Desmethyl Donepezil [cytosol] → 5-O-Desmethyl Donepezil [periplasm]. beta-glucuronidase reaction product export 5-O-Desmethyl Donepezil, periplasmatic, no gene assigned.
- 5-O-Desmethyl Donepezil [extracellular space] ⇌ 5-O-Desmethyl Donepezil [periplasm]. 5-O-Desmethyl Donepezil diffusion extracellular to periplasm, no gene assigned.
- 6-O-Desmethyldonepezil [cytosol] → 6-O-Desmethyldonepezil [periplasm]. beta-glucuronidase reaction product export 6-O-Desmethyldonepezil, periplasmatic, no gene assigned.
- 6-O-Desmethyldonepezil [extracellular space] ⇌ 6-O-Desmethyldonepezil [periplasm]. 6-O-Desmethyldonepezil diffusion extracellular to periplasm, no gene assigned.
- Donepezil Metabolite M11 [extracellular space] ⇌ Donepezil Metabolite M11 [periplasm]. Donepezil Metabolite M11 diffusion extracellular to periplasm, no gene assigned.
- Donepezil Metabolite M11 [periplasm] + proton [periplasm] → Donepezil Metabolite M11 [cytosol] + proton [cytosol]. Glucuronate transport in via proton symport Donepezil Metabolite M11, periplasmatic, no gene assigned.
- Donepezil Metabolite M12 [extracellular space] ⇌ Donepezil Metabolite M12 [periplasm]. Donepezil Metabolite M12 diffusion extracellular to periplasm, no gene assigned.
- Donepezil Metabolite M12 [periplasm] + proton [periplasm] → Donepezil Metabolite M12 [cytosol] + proton [cytosol]. Glucuronate transport in via proton symport Donepezil Metabolite M12, periplasmatic, no gene assigned.
- Donepezil Metabolite M13 [extracellular space] ⇌ Donepezil Metabolite M13 [periplasm]. Donepezil Metabolite M13 diffusion extracellular to periplasm, no gene assigned.
- Donepezil Metabolite M13 [periplasm] + proton [periplasm] → Donepezil Metabolite M13 [cytosol] + proton [cytosol]. Glucuronate transport in via proton symport Donepezil Metabolite M13, periplasmatic, no gene assigned.
- Donepezil Metabolite M14 [extracellular space] ⇌ Donepezil Metabolite M14 [periplasm]. Donepezil Metabolite M14 diffusion extracellular to periplasm, no gene assigned.
- Donepezil Metabolite M14 [periplasm] + proton [periplasm] → Donepezil Metabolite M14 [cytosol] + proton [cytosol]. Glucuronate transport in via proton symport Donepezil Metabolite M14, periplasmatic, no gene assigned.
- Donepezil Metabolite M9 [cytosol] → Donepezil Metabolite M9 [periplasm]. beta-glucuronidase reaction product export Donepezil Metabolite M9, periplasmatic, no gene assigned.
- Donepezil Metabolite M9 [extracellular space] ⇌ Donepezil Metabolite M9 [periplasm]. Donepezil Metabolite M9 diffusion extracellular to periplasm, no gene assigned.
- Etravarine Dihydroxylated Glucuronide [extracellular space] ⇌ Etravarine Dihydroxylated Glucuronide [periplasm]. Etravarine Dihydroxylated Glucuronide diffusion extracellular to periplasm, no gene assigned.
- Etravarine Dihydroxylated Glucuronide [periplasm] + proton [periplasm] → Etravarine Dihydroxylated Glucuronide [cytosol] + proton [cytosol]. Glucuronate transport in via proton symport Etravarine Dihydroxylated Glucuronide, periplasmatic, no gene assigned.
- Etravarine Dihydroxylated (M4, M5, M6) [cytosol] → Etravarine Dihydroxylated (M4, M5, M6) [periplasm]. beta-glucuronidase reaction product export Etravarine Dihydroxylated (M4  M5  M6), periplasmatic, no gene assigned.
- Etravarine Dihydroxylated (M4, M5, M6) [extracellular space] ⇌ Etravarine Dihydroxylated (M4, M5, M6) [periplasm]. Etravarine Dihydroxylated (M4, M5, M6) diffusion extracellular to periplasm, no gene assigned.
- Dihydroxyvoriconazole Glucuronide [extracellular space] ⇌ Dihydroxyvoriconazole Glucuronide [periplasm]. Dihydroxyvoriconazole Glucuronide diffusion extracellular to periplasm, no gene assigned.
- Dihydroxyvoriconazole Glucuronide [periplasm] + proton [periplasm] → Dihydroxyvoriconazole Glucuronide [cytosol] + proton [cytosol]. Glucuronate transport in via proton symport Dihydroxyvoriconazole Glucuronide, periplasmatic, no gene assigned.
- Dihydroxyvoriconazole [cytosol] → Dihydroxyvoriconazole [periplasm]. beta-glucuronidase reaction product export Dihydroxyvoriconazole, periplasmatic, no gene assigned.
- Dihydroxyvoriconazole [extracellular space] ⇌ Dihydroxyvoriconazole [periplasm]. Dihydroxyvoriconazole diffusion extracellular to periplasm, no gene assigned.
- 2-deoxy-D-ribose [extracellular space] ⇌ 2-deoxy-D-ribose [periplasm]. 2-deoxy-D-ribose diffusion extracellular to periplasm, no gene assigned.
- ATP [cytosol] + 2-deoxy-D-ribose [periplasm] + Water [cytosol] → ADP [cytosol] + 2-deoxy-D-ribose [cytosol] + proton [cytosol] + hydrogenphosphate [cytosol]. Deoxyribose transport via ABC system, periplasmatic, no gene assigned.
- Deoxyuridine [extracellular space] ⇌ Deoxyuridine [periplasm]. Deoxyuridine diffusion extracellular to periplasm, no gene assigned.
- Deoxyuridine [periplasm] + proton [periplasm] → Deoxyuridine [cytosol] + proton [cytosol]. deoxyuridine transport in via proton symport, periplasmatic, no gene assigned.
- Dextrorphan O-Glucuronide [extracellular space] ⇌ Dextrorphan O-Glucuronide [periplasm]. Dextrorphan O-Glucuronide diffusion extracellular to periplasm, no gene assigned.
- Dextrorphan O-Glucuronide [periplasm] + proton [periplasm] → Dextrorphan O-Glucuronide [cytosol] + proton [cytosol]. Glucuronate transport in via proton symport Dextrorphan O-Glucuronide, periplasmatic, no gene assigned.
- Dextrorphan [cytosol] → Dextrorphan [periplasm]. beta-glucuronidase reaction product export Dextrorphan, periplasmatic, no gene assigned.
- Dextrorphan [extracellular space] ⇌ Dextrorphan [periplasm]. Dextrorphan diffusion extracellular to periplasm, no gene assigned.
- Efavirenz Glucuronide [extracellular space] ⇌ Efavirenz Glucuronide [periplasm]. Efavirenz Glucuronide diffusion extracellular to periplasm, no gene assigned.
- Efavirenz Glucuronide [periplasm] + proton [periplasm] → Efavirenz Glucuronide [cytosol] + proton [cytosol]. Glucuronate transport in via proton symport Efavirenz Glucuronide, periplasmatic, no gene assigned.
- Efavirenz [cytosol] → Efavirenz [periplasm]. beta-glucuronidase reaction product export Efavirenz, periplasmatic, no gene assigned.
- Efavirenz [extracellular space] ⇌ Efavirenz [periplasm]. Efavirenz diffusion extracellular to periplasm, no gene assigned.
- Eltrombopag Glucuronide (M2) [extracellular space] ⇌ Eltrombopag Glucuronide (M2) [periplasm]. Eltrombopag Glucuronide (M2) diffusion extracellular to periplasm, no gene assigned.
- Eltrombopag Glucuronide (M2) [periplasm] + proton [periplasm] → Eltrombopag Glucuronide (M2) [cytosol] + proton [cytosol]. Glucuronate transport in via proton symport Eltrombopag Glucuronide (M2), periplasmatic, no gene assigned.
- Eltrombopag M3 (Glucuronide Conjugate) [extracellular space] ⇌ Eltrombopag M3 (Glucuronide Conjugate) [periplasm]. Eltrombopag M3 (Glucuronide Conjugate) diffusion extracellular to periplasm, no gene assigned.
- Eltrombopag M3 (Glucuronide Conjugate) [periplasm] + proton [periplasm] → Eltrombopag M3 (Glucuronide Conjugate) [cytosol] + proton [cytosol]. Glucuronate transport in via proton symport Eltrombopag M3 (Glucuronide Conjugate), periplasmatic, no gene assigned.
- Eltrombopag M4 (Glucuronide Conjugate) [extracellular space] ⇌ Eltrombopag M4 (Glucuronide Conjugate) [periplasm]. Eltrombopag M4 (Glucuronide Conjugate) diffusion extracellular to periplasm, no gene assigned.
- Eltrombopag M4 (Glucuronide Conjugate) [periplasm] + proton [periplasm] → Eltrombopag M4 (Glucuronide Conjugate) [cytosol] + proton [cytosol]. Glucuronate transport in via proton symport Eltrombopag M4 (Glucuronide Conjugate), periplasmatic, no gene assigned.
- Eltrombopag [cytosol] → Eltrombopag [periplasm]. beta-glucuronidase reaction product export Eltrombopag, periplasmatic, no gene assigned.
- Eltrombopag [extracellular space] ⇌ Eltrombopag [periplasm]. Eltrombopag diffusion extracellular to periplasm, no gene assigned.
- 17beta-estradiol 3-glucosiduronic acid [extracellular space] ⇌ 17beta-estradiol 3-glucosiduronic acid [periplasm]. 17beta-estradiol 3-glucosiduronic acid diffusion extracellular to periplasm, no gene assigned.
- 17beta-estradiol 3-glucosiduronic acid [periplasm] + proton [periplasm] → 17beta-estradiol 3-glucosiduronic acid [cytosol] + proton [cytosol]. Glucuronate transport in via proton symport estradiol-17-glucuronide, periplasmatic, no gene assigned.
- Estradiol c [cytosol] → Estradiol c [periplasm]. beta-glucuronidase reaction product export estradiol, periplasmatic, no gene assigned.
- Estradiol c [extracellular space] ⇌ Estradiol c [periplasm]. estradiol diffusion extracellular to periplasm, no gene assigned.
- 16-Glucuronide-estriol [extracellular space] ⇌ 16-Glucuronide-estriol [periplasm]. 16-Glucuronide-estriol diffusion extracellular to periplasm, no gene assigned.
- 16-Glucuronide-estriol [periplasm] + proton [periplasm] → 16-Glucuronide-estriol [cytosol] + proton [cytosol]. Glucuronate transport in via proton symport estriol-16-glucuronide, periplasmatic, no gene assigned.
- Estriol c [cytosol] → Estriol c [periplasm]. beta-glucuronidase reaction product export estriol, periplasmatic, no gene assigned.
- Estriol c [extracellular space] ⇌ Estriol c [periplasm]. estriol diffusion extracellular to periplasm, no gene assigned.
- estrone 3-glucosiduronic acid [extracellular space] ⇌ estrone 3-glucosiduronic acid [periplasm]. estrone 3-glucosiduronic acid diffusion extracellular to periplasm, no gene assigned.
- estrone 3-glucosiduronic acid [periplasm] + proton [periplasm] → estrone 3-glucosiduronic acid [cytosol] + proton [cytosol]. Glucuronate transport in via proton symport Estrone-3-glucuronide, periplasmatic, no gene assigned.
- Estrone cytosol [extracellular space] ⇌ Estrone cytosol [periplasm]. estrone diffusion extracellular to periplasm, no gene assigned.
- Estrone cytosol [cytosol] → Estrone cytosol [periplasm]. beta-glucuronidase reaction product export estrone, periplasmatic, no gene assigned.
- Ethanolamine [extracellular space] ⇌ Ethanolamine [periplasm]. etha[c] diffusion extracellular to periplasm, no gene assigned.
- Ethanolamine [periplasm] + proton [periplasm] → Ethanolamine [cytosol] + proton [cytosol]. Ethanolamine transport in via proton symport, periplasmatic, no gene assigned.
- Ethanol [extracellular space] ⇌ Ethanol [periplasm]. ethanol diffusion extracellular to periplasm, no gene assigned.
- Ethanol [periplasm] + proton [periplasm] ⇌ Ethanol [cytosol] + proton [cytosol]. ethanol reversible transport via proton symport, periplasmatic, no gene assigned.
- Ezetimibe Glucuronide [extracellular space] ⇌ Ezetimibe Glucuronide [periplasm]. Ezetimibe Glucuronide diffusion extracellular to periplasm, no gene assigned.
- Ezetimibe Glucuronide [periplasm] + proton [periplasm] → Ezetimibe Glucuronide [cytosol] + proton [cytosol]. Glucuronate transport in via proton symport Ezetimibe Glucuronide, periplasmatic, no gene assigned.
- Ezetimibe [cytosol] → Ezetimibe [periplasm]. beta-glucuronidase reaction product export Ezetimibe, periplasmatic, no gene assigned.
- Ezetimibe [extracellular space] ⇌ Ezetimibe [periplasm]. Ezetimibe diffusion extracellular to periplasm, no gene assigned.
- 5-Fluorocytosine [extracellular space] ⇌ 5-Fluorocytosine [periplasm]. 5-Fluorocytosine diffusion extracellular to periplasm, no gene assigned.
- 5-Fluorocytosine [periplasm] ⇌ 5-Fluorocytosine [cytosol]. 5-fluorocytosine transport via Faciliated Diffusion, periplasmatic, no gene assigned.
- Fe2+ [extracellular space] ⇌ Fe2+ [periplasm]. Fe2+ diffusion extracellular to periplasm, no gene assigned.
- ATP [cytosol] + Fe2+ [periplasm] + Water [cytosol] → ADP [cytosol] + Fe2+ [cytosol] + proton [cytosol] + hydrogenphosphate [cytosol]. iron (II) transport via ABC system, periplasmatic, no gene assigned.
- Fe3+ [extracellular space] ⇌ Fe3+ [periplasm]. Fe3+ diffusion extracellular to periplasm, no gene assigned.
- ATP [cytosol] + Fe3+ [periplasm] + Water [cytosol] → ADP [cytosol] + Fe3+ [cytosol] + proton [cytosol] + hydrogenphosphate [cytosol]. iron (III) transport via ABC system, periplasmatic (EC 3.6.3.30), no gene assigned.
- Ferrichrome [extracellular space] ⇌ Ferrichrome [periplasm]. Ferrichrome diffusion extracellular to periplasm, no gene assigned.
- ATP [cytosol] + Ferrichrome [periplasm] + Water [cytosol] → ADP [cytosol] + Ferrichrome [cytosol] + proton [cytosol] + hydrogenphosphate [cytosol]. Ferrichrome transport via ABC module, periplasmatic (EC 3.6.3.34), no gene assigned.
- Formate [extracellular space] ⇌ Formate [periplasm]. Formate diffusion extracellular to periplasm, no gene assigned.
- Formate [periplasm] + proton [periplasm] ⇌ Formate [cytosol] + proton [cytosol]. formate transport in via proton symport, periplasmatic, no gene assigned.
- D-Fructose [extracellular space] ⇌ D-Fructose [periplasm]. D-Fructose diffusion extracellular to periplasm, no gene assigned.
- D-Fructose [periplasm] + Phosphoenolpyruvate [cytosol] → D-Fructose 1-phosphate [cytosol] + Pyruvate [cytosol]. D-fructose transport via PEP:Pyr PTS, periplasmatic, no gene assigned.
- L-Fucose 1-phosphate [extracellular space] ⇌ L-Fucose 1-phosphate [periplasm]. L-Fucose 1-phosphate diffusion extracellular to periplasm, no gene assigned.
- L-Fucose 1-phosphate [periplasm] + 2 hydrogenphosphate [cytosol] ⇌ L-Fucose 1-phosphate [cytosol] + 2 hydrogenphosphate [periplasm]. Fucose 1-phosphate transport via phosphate antiport, periplasmatic, no gene assigned.
- L-fucose [extracellular space] ⇌ L-fucose [periplasm]. L-fucose diffusion extracellular to periplasm, no gene assigned.
- 2 L-fucose [periplasm] + proton [periplasm] ⇌ 2 L-fucose [cytosol] + proton [cytosol]. L-fucose transport via proton symport (2 per proton), periplasmatic, no gene assigned.
- Fumarate [extracellular space] ⇌ Fumarate [periplasm]. Fumarate diffusion extracellular to periplasm, no gene assigned.
- Fumarate [periplasm] + 2 proton [periplasm] → Fumarate [cytosol] + 2 proton [cytosol]. Fumarate transport via proton symport (2 H), periplasmatic, no gene assigned.
- Fumarate [periplasm] + proton [periplasm] ⇌ Fumarate [cytosol] + proton [cytosol]. fumarate reversible transport via symport, periplasmatic, no gene assigned.
- fluvstatin-glucuronide [extracellular space] ⇌ fluvstatin-glucuronide [periplasm]. fluvstatin-glucuronide diffusion extracellular to periplasm, no gene assigned.
- fluvstatin-glucuronide [periplasm] + proton [periplasm] → fluvstatin-glucuronide [cytosol] + proton [cytosol]. Glucuronate transport in via proton symport fluvstatin-glucuronide, periplasmatic, no gene assigned.
- des-isopropyl-dihydro-fluvastatin-tetranor-glucuronide [extracellular space] ⇌ des-isopropyl-dihydro-fluvastatin-tetranor-glucuronide [periplasm]. des-isopropyl-dihydro-fluvastatin-tetranor-glucuronide diffusion extracellular to periplasm, no gene assigned.
- des-isopropyl-dihydro-fluvastatin-tetranor-glucuronide [periplasm] + proton [periplasm] → des-isopropyl-dihydro-fluvastatin-tetranor-glucuronide [cytosol] + proton [cytosol]. Glucuronate transport in via proton symport des-isopropyl-dihydro-fluvastatin-tetranor-glucuronide, periplasmatic, no gene assigned.
- des-isopropyl-dihydro-fluvastatin-tetranor [cytosol] → des-isopropyl-dihydro-fluvastatin-tetranor [periplasm]. beta-glucuronidase reaction product export des-isopropyl-dihydro-fluvastatin-tetranor, periplasmatic, no gene assigned.
- des-isopropyl-dihydro-fluvastatin-tetranor [extracellular space] ⇌ des-isopropyl-dihydro-fluvastatin-tetranor [periplasm]. des-isopropyl-dihydro-fluvastatin-tetranor diffusion extracellular to periplasm, no gene assigned.
- fluvastatin [cytosol] → fluvastatin [periplasm]. beta-glucuronidase reaction product export fluvastatin, periplasmatic, no gene assigned.
- fluvastatin [extracellular space] ⇌ fluvastatin [periplasm]. fluvastatin diffusion extracellular to periplasm, no gene assigned.
- D-Glucose 6-phosphate [extracellular space] ⇌ D-Glucose 6-phosphate [periplasm]. D-Glucose 6-phosphate diffusion extracellular to periplasm, no gene assigned.
- D-Glucose 6-phosphate [periplasm] + 2 hydrogenphosphate [cytosol] → D-Glucose 6-phosphate [cytosol] + 2 hydrogenphosphate [periplasm]. Glucose-6-phosphate transport via phosphate antiport, periplasmatic, no gene assigned.
- D-Galactarate [extracellular space] ⇌ D-Galactarate [periplasm]. D-Galactarate diffusion extracellular to periplasm, no gene assigned.
- D-Galactarate [periplasm] + proton [periplasm] ⇌ D-Galactarate [cytosol] + proton [cytosol]. galactarate transport in via proton symport, periplasmatic, no gene assigned.
- galactitol [extracellular space] ⇌ galactitol [periplasm]. galactitol diffusion extracellular to periplasm, no gene assigned.
- galactitol [periplasm] + Phosphoenolpyruvate [cytosol] → Galactitol 1-phosphate [cytosol] + Pyruvate [cytosol]. Galactitol transport via PEP:Pyr PTS, periplasmatic, no gene assigned.
- D-Galacturonate [cytosol] + proton [cytosol] ⇌ D-Galacturonate [periplasm] + proton [periplasm]. galacturonate transport in via proton symport, periplasmatic, no gene assigned.
- D-Galacturonate [extracellular space] ⇌ D-Galacturonate [periplasm]. D-Galacturonate diffusion extracellular to periplasm, no gene assigned.
- D-Galactose [extracellular space] ⇌ D-Galactose [periplasm]. D-Galactose diffusion extracellular to periplasm, no gene assigned.
- ATP [cytosol] + D-Galactose [periplasm] + Water [cytosol] → ADP [cytosol] + D-Galactose [cytosol] + proton [cytosol] + hydrogenphosphate [cytosol]. D-galactose transport via ABC system, periplasmatic (EC 3.6.3.17), no gene assigned.
- D-Galactose [periplasm] + 2 proton [periplasm] ⇌ D-Galactose [cytosol] + 2 proton [cytosol]. D-Galactose Transport via Proton Symport, periplasmatic, no gene assigned.
- D-Glucosamine [extracellular space] ⇌ D-Glucosamine [periplasm]. D-Glucosamine diffusion extracellular to periplasm, no gene assigned.
- D-Glucosamine [periplasm] + Phosphoenolpyruvate [cytosol] → D-Glucosamine 6-phosphate [cytosol] + Pyruvate [cytosol]. D-glucosamine transport via PEP:Pyr PTS, periplasmatic, no gene assigned.
- D-Glucosamine [periplasm] + proton [periplasm] ⇌ D-Glucosamine [cytosol] + proton [cytosol]. glucosamine transport (proton symport), periplasmatic, no gene assigned.
- glycolaldehyde [extracellular space] ⇌ glycolaldehyde [periplasm]. glycolaldehyde diffusion extracellular to periplasm, no gene assigned.
- glycolaldehyde [periplasm] ⇌ glycolaldehyde [cytosol]. Glycoaldehydye reversible transport, periplasmatic, no gene assigned.
- glycocholate [extracellular space] ⇌ glycocholate [periplasm]. Glycocholate diffusion extracellular to periplasm, no gene assigned.
- glucuronide-conjugate of 3-methoxy-acetaminophen [extracellular space] ⇌ glucuronide-conjugate of 3-methoxy-acetaminophen [periplasm]. glucuronide-conjugate of 3-methoxy-acetaminophen diffusion extracellular to periplasm, no gene assigned.
- glucuronide-conjugate of 3-methoxy-acetaminophen [periplasm] + proton [periplasm] → glucuronide-conjugate of 3-methoxy-acetaminophen [cytosol] + proton [cytosol]. Glucuronate transport in via proton symport glucuronide-conjugate of 3-methoxy-acetaminophen, periplasmatic, no gene assigned.
- D-gluconate [extracellular space] ⇌ D-gluconate [periplasm]. D-gluconate diffusion extracellular to periplasm, no gene assigned.
- D-gluconate [periplasm] + proton [periplasm] ⇌ D-gluconate [cytosol] + proton [cytosol]. D-gluconate transport via proton symport, reversible, periplasmatic, no gene assigned.
- D-glucarate(2-) [extracellular space] ⇌ D-glucarate(2-) [periplasm]. D-glucarate(2-) diffusion extracellular to periplasm, no gene assigned.
- D-glucarate(2-) [periplasm] + proton [periplasm] ⇌ D-glucarate(2-) [cytosol] + proton [cytosol]. glucarate transport in via proton symport, periplasmatic, no gene assigned.
- D-glucuronate [extracellular space] ⇌ D-glucuronate [periplasm]. D-glucuronate diffusion extracellular to periplasm, no gene assigned.
- D-glucuronate [periplasm] + proton [periplasm] ⇌ D-glucuronate [cytosol] + proton [cytosol]. glucuronate transport in via proton symport, periplasmatic, no gene assigned.
- D-glucose [extracellular space] ⇌ D-glucose [periplasm]. D-glucose diffusion extracellular to periplasm, no gene assigned.
- ATP [cytosol] + D-glucose [periplasm] + Water [cytosol] → ADP [cytosol] + D-glucose [cytosol] + proton [cytosol] + hydrogenphosphate [cytosol]. D-glucose transport via ABC system, periplasmatic (EC 3.6.3.17), no gene assigned.
- D-glucose [periplasm] + Phosphoenolpyruvate [cytosol] → D-Glucose 6-phosphate [cytosol] + Pyruvate [cytosol]. D-glucose transport via PEP:Pyr PTS, periplasmatic, no gene assigned.
- D-glucose [periplasm] + proton [periplasm] → D-glucose [cytosol] + proton [cytosol]. D-glucose transport in via proton symport, periplasmatic, no gene assigned.
- L-glutamine [extracellular space] ⇌ L-glutamine [periplasm]. L-glutamine diffusion extracellular to periplasm, no gene assigned.
- ATP [cytosol] + L-glutamine [periplasm] + Water [cytosol] → ADP [cytosol] + L-glutamine [cytosol] + proton [cytosol] + hydrogenphosphate [cytosol]. L-glutamine transport via ABC system, periplasmatic (EC 3.6.3.21), no gene assigned.
- Galantamine Glucuronide [extracellular space] ⇌ Galantamine Glucuronide [periplasm]. Galantamine Glucuronide diffusion extracellular to periplasm, no gene assigned.
- Galantamine Glucuronide [periplasm] + proton [periplasm] → Galantamine Glucuronide [cytosol] + proton [cytosol]. Glucuronate transport in via proton symport Galantamine Glucuronide, periplasmatic, no gene assigned.
- Galantamine [cytosol] → Galantamine [periplasm]. beta-glucuronidase reaction product export Galantamine, periplasmatic, no gene assigned.
- Galantamine [extracellular space] ⇌ Galantamine [periplasm]. Galantamine diffusion extracellular to periplasm, no gene assigned.
- L-glutamate [extracellular space] ⇌ L-glutamate [periplasm]. L-glutamate diffusion extracellular to periplasm, no gene assigned.
- ATP [cytosol] + L-glutamate [periplasm] + Water [cytosol] → ADP [cytosol] + L-glutamate [cytosol] + proton [cytosol] + hydrogenphosphate [cytosol]. L-glutamate transport via ABC system, periplasmatic (EC 3.6.3.21), no gene assigned.
- L-glutamate [periplasm] + proton [periplasm] ⇌ L-glutamate [cytosol] + proton [cytosol]. L-glutamate transport via proton symport, reversible, periplasmatic, no gene assigned.
- L-glutamate [periplasm] + Sodium [periplasm] → L-glutamate [cytosol] + Sodium [cytosol]. Major Facilitator (Mfs) Tcdb:2.A.18.6.3, periplasmatic, no gene assigned.
- Glycyl-L-asparagine [extracellular space] ⇌ Glycyl-L-asparagine [periplasm]. Glycyl-L-asparagine diffusion extracellular to periplasm, no gene assigned.
- ATP [cytosol] + Glycyl-L-asparagine [periplasm] + Water [cytosol] → ADP [cytosol] + Glycyl-L-asparagine [cytosol] + proton [cytosol] + hydrogenphosphate [cytosol]. Glycyl-L-asparagine transport via ABC system, periplasmatic, no gene assigned.